Pathway: Biosynthesis of siderophore group nonribosomal peptides - Brucella abortus NCTC 10505
KEGG pathway babc01053
Organism: Brucella abortus NCTC 10505 (Prokaryotes > Bacteria > Alphaproteobacteria > Brucella)
The steps and any description are KEGG's general ones. This genome's genes are matched to them by orthology.
Class: Metabolism > Metabolism of terpenoids and polyketides

Reactions
* Chorismate <=> Isochorismate (R01717, EC 5.4.4.2). Catalysed by isochorismate synthase: entC (DO78_3043).
* Isochorismate => (2S,3S)-2,3-Dihydro-2,3-dihydroxybenzoate. Isochorismate + H2O <=> (2S,3S)-2,3-Dihydro-2,3-dihydroxybenzoate + Pyruvate (R03037, EC 3.3.2.1). Catalysed by bifunctional isochorismate lyase / aryl carrier protein: entB (DO78_3041).
* (2S,3S)-2,3-Dihydro-2,3-dihydroxybenzoate => 2,3-Dihydroxybenzoate. (2S,3S)-2,3-Dihydro-2,3-dihydroxybenzoate + NAD+ <=> 2,3-Dihydroxybenzoate + NADH + H+ (R01505, EC 1.3.1.28). Catalysed by 2,3-dihydro-2,3-dihydroxybenzoate dehydrogenase: DO78_3040.
* 2,3-Dihydroxybenzoate => Enterochelin. 6 ATP + 3 2,3-Dihydroxybenzoate + 3 L-Serine <=> Enterochelin + 6 AMP + 6 Diphosphate (R07644, EC 6.3.2.14). Catalysed by bifunctional isochorismate lyase / aryl carrier protein: entB; enterobactin synthetase component D / holo-[acyl-carrier protein] synthase: DO78_3038; 2,3-dihydroxybenzoate---[aryl-carrier protein] ligase: DO78_3042; L-serine---[L-seryl-carrier protein] ligase: DO78_3044.
